formaldehyde assimilation II (assimilatory RuMP Cycle) in an organism or community that the file does not name
Subsystem of CAG-269_sp904384245 (ParkinsonLab/Chicken_microbiome), a genome-scale metabolic model of an organism or community that the file does not name. It holds 4 reactions and 1 gene.

1. D-fructose-1,6-bisphosphate D-glyceraldehyde-3-phosphate-lyase (glycerone-phosphate-forming), EC 4.1.2.13, 4.1.2.7
   D-fructose-1,6-bisphosphate <-> Glycerone-phosphate + Glyceraldehyde3-phosphate  (cytosol)
   Genes: k141_95_3378_4313

2. Sedoheptulose 1,7-bisphosphate D-glyceraldehyde-3-phosphate-lyase, EC 4.1.2.13, 4.1.2.7
   Sedoheptulose 1,7-bisphosphate <-> Glycerone-phosphate + D-Erythrose4-phosphate  (cytosol)
   Genes: k141_95_3378_4313

3. D-Fructose 1-phosphate D-glyceraldehyde-3-phosphate-lyase, EC 4.1.2.13, 4.1.2.7
   D-fructose-1-phosphate <-> Glycerone-phosphate + D-Glyceraldehyde  (cytosol)
   Genes: k141_95_3378_4313

4. beta-D-fructose-1,6-bisphosphate D-glyceraldehyde-3-phosphate-lyase (glycerone-phosphate-forming), EC 4.1.2.13, 4.1.2.7
   1,6-di-O-phosphonato-beta-D-fructofuranose <-> Glycerone-phosphate + Glyceraldehyde3-phosphate  (cytosol)
   Genes: k141_95_3378_4313